Peptide metabolism in Staphylococcus aureus M1095
Subsystem of AGORA2 Staphylococcus aureus M1095, a genome-scale metabolic model of Staphylococcus aureus M1095, version 2.01. It holds 18 reactions and 3 genes.

1. Hydrolysis of L-alanyl-L-aspartate (ALAASP1c), EC 3.4.11.23
   L-alanyl-L-aspartate + H2O <=> L-alanine + L-aspartate  (cytosol)
   Genes: U5Q_RS14085 or U5Q_RS08625 or U5Q_RS12135

2. Hydrolysis of L-alanyl-L-glutamine (ALAGLN1c), EC 3.4.11.23
   L-alanyl-L-glutamine + H2O <=> L-alanine + L-glutamine  (cytosol)
   Genes: U5Q_RS14085 or U5Q_RS08625 or U5Q_RS12135

3. Hydrolysis of L-alanyl-L-glutamate (ALAGLU1c), EC 3.4.11.23
   L-alanyl-L-glutamate + H2O <=> L-alanine + L-glutamate  (cytosol)
   Genes: U5Q_RS14085 or U5Q_RS08625 or U5Q_RS12135

4. Hydrolysis of L-alanylglycine (ALAGLY1c), EC 3.4.11.23
   L-alanylglycine + H2O <=> L-alanine + Glycine  (cytosol)
   Genes: U5Q_RS14085 or U5Q_RS08625 or U5Q_RS12135

5. Hydrolysis of L-alanyl-L-histidine (ALAHIS1c), EC 3.4.11.23
   L-alanyl-L-histidine + H2O <=> L-alanine + L-histidine  (cytosol)
   Genes: U5Q_RS14085 or U5Q_RS08625 or U5Q_RS12135

6. Hydrolysis of L-alanyl-L-leucine (ALALEU1c), EC 3.4.11.23
   L-alanyl-L-leucine + H2O <=> L-alanine + L-leucine  (cytosol)
   Genes: U5Q_RS14085 or U5Q_RS08625 or U5Q_RS12135

7. Hydrolysis of L-alanyl-L-threonine (ALATHR1c), EC 3.4.11.23
   L-alanyl-L-threonine + H2O <=> L-alanine + L-threonine  (cytosol)
   Genes: U5Q_RS14085 or U5Q_RS08625 or U5Q_RS12135

8. Hydrolysis of L-methionyl-L-alanine (METALA1c), EC 3.4.11.23
   H2O + L-methionyl-L-alanine <=> L-alanine + L-methionine  (cytosol)
   Genes: U5Q_RS14085 or U5Q_RS08625 or U5Q_RS12135

9. Hydrolysis of Glycyl-L-methionine (GLYMET1c), EC 3.4.11.23
   Glycyl-L-methionine + H2O <=> Glycine + L-methionine  (cytosol)
   Genes: U5Q_RS14085 or U5Q_RS08625 or U5Q_RS12135

10. Hydrolysis of Glycyl-L-asparagine (GLYASN1c), EC 3.4.11.23
   Glycyl-L-asparagine + H2O <=> L-asparagine + Glycine  (cytosol)
   Genes: U5Q_RS14085 or U5Q_RS08625 or U5Q_RS12135

11. Hydrolysis of Glycyl-L-aspartate (GLYASP1c), EC 3.4.11.23
   Glycyl-L-aspartate + H2O <=> L-aspartate + Glycine  (cytosol)
   Genes: U5Q_RS14085 or U5Q_RS08625 or U5Q_RS12135

12. Hydrolysis of Glycyl-L-glutamine (GLYGLN1c), EC 3.4.11.23
   Glycyl-L-glutamine + H2O <=> L-glutamine + Glycine  (cytosol)
   Genes: U5Q_RS14085 or U5Q_RS08625 or U5Q_RS12135

13. Hydrolysis of Glycyl-L-glutamate (GLYGLU1c), EC 3.4.11.23
   Glycyl-L-glutamate + H2O <=> L-glutamate + Glycine  (cytosol)
   Genes: U5Q_RS14085 or U5Q_RS08625 or U5Q_RS12135

14. Hydrolysis of Glycylleucine (GLYLEUHYDROc), EC 3.4.11.2
   Glycylleucine + H2O <=> Glycine + L-leucine  (cytosol)
   Genes: U5Q_RS14085 or U5Q_RS08625 or U5Q_RS12135

15. Hydrolysis of Glycylphenylalanine (GLYPHEHYc), EC 3.4.11.2
   Glycylphenylalanine + H2O <=> Glycine + L-phenylalanine  (cytosol)
   Genes: U5Q_RS14085 or U5Q_RS08625 or U5Q_RS12135

16. Hydrolysis of Prolylglycine (GLYPROPRO1c), EC 3.4.13.18
   Glycylproline + H2O <=> Glycine + L-proline  (cytosol)
   Genes: U5Q_RS14085 or U5Q_RS08625 or U5Q_RS12135

17. Hydrolysis of Glycyl-L-tyrosine (GLYTYR1c), EC 3.4.11.23
   Glycyl-L-tyrosine + H2O <=> Glycine + L-tyrosine  (cytosol)
   Genes: U5Q_RS14085 or U5Q_RS08625 or U5Q_RS12135

18. Gly-Cys aminopeptidase (AMPTASEGC)
   Gly-Cys + H2O => L-cysteine + Glycine  (cytosol)
   Genes: U5Q_RS14085 or U5Q_RS08625 or U5Q_RS12135